AGORA2 Escherichia coli 10 0833: Glycerophospholipid metabolism (part 1 of 2)
Organism: Escherichia coli 10 0833
205 reactions and 76 genes.

- 2-Acyl-1-(1-Alkenyl)-Sn-Glycero-3-Phosphate + H2O ⇌ 1-Alkenyl-2-acylglycerol + 2 H+ + phosphate in the cytosol. 2-Acyl-1-(1-alkenyl)-sn-glycero-3-phosphate hydrolase, encoded by WP_001302045.1.
- 1-Alkenyl-2-acylglycerol + CDPcholine ⇌ Choline plasmalogen + CMP + H+ in the cytosol. CDPcholine:1-alkenyl-2-acylglycerol cholinephosphotransferase, encoded by WP_001295633.1.
- 1-alkyl-sn-glycerol 3-phosphate(1-) + Acetyl-CoA + H+ ⇌ 2-Acetyl-1-alkyl-sn-glycero-3-phosphate + CoA in the cytosol. Acetyl-CoA:1-alkyl-sn-glycero-3-phosphate 2-O-acetyltransferase, encoded by BD51_RS14245 or WP_000989419.1.
- 14-methyl-hexa-decanoyl-ACP + CoA ⇌ acyl carrier protein + fa12coa,Anteiso-C17:0 CoA Anteisoheptadecanoyl-CoA in the cytosol. 14-methyl-hexa-decanoyl-ACP[acyl-carrier-protein] transferase (EC 2.3.1.180), encoded by BD51_RS18655 or BD51_RS29915 or BD51_RS17890.
- 2-methylbutanoyl-CoA(4-) + acyl carrier protein ⇌ 2-methylbutanoyl-ACP,2-methylbutyryl-ACP + CoA in the cytosol. 2-methylbutanoyl-CoA[acyl-carrier-protein] transferase (EC 2.3.1.180), encoded by BD51_RS17890 or BD51_RS29915 or BD51_RS18655.
- 12-methyl-tetra-decanoyl-ACP + CoA ⇌ acyl carrier protein + fa4coa,Anteiso-C15:0 CoA Anteisopentadecanoyl-CoA in the cytosol. 12-methyl-tetra-decanoyl-ACP[acyl-carrier-protein] transferase (EC 2.3.1.180), encoded by BD51_RS17890 or BD51_RS18655 or BD51_RS29915.
- acyl carrier protein + isobutyryl-CoA(4-) ⇌ 2-methylpropionyl-ACP,isobutyryl-ACP + CoA in the cytosol. 2-methylpropionyl-CoA[acyl-carrier-protein] transferase (EC 2.3.1.180), encoded by BD51_RS17890 or BD51_RS29915 or BD51_RS18655.
- 14-methyl-pentadecanoyl-ACP + CoA ⇌ acyl carrier protein + fa6coa,Iso-C16:0 CoA Isohexadecanoyl-CoA in the cytosol. 14-methyl-pentadecanoyl-ACP[acyl-carrier-protein] transferase (EC 2.3.1.180), encoded by BD51_RS18655 or BD51_RS29915 or BD51_RS17890.
- 15-methyl-hexa-decanoyl-ACP + CoA ⇌ acyl carrier protein + fa11coa, Iso-C17:0 CoA Isoheptadecanoyl-CoA in the cytosol. 15-methyl-hexa-decanoyl-ACP[acyl-carrier-protein] transferase (EC 2.3.1.180), encoded by BD51_RS17890 or BD51_RS18655 or BD51_RS29915.
- 13-methyl-tetra-decanoyl-ACP + CoA ⇌ acyl carrier protein + fa3coa,Iso-C15:0 CoA Isopentadecanoyl-CoA in the cytosol. 13-methyl-tetra-decanoyl-ACP[acyl-carrier-protein] transferase (EC 2.3.1.180), encoded by BD51_RS17890 or BD51_RS29915 or BD51_RS18655.
- 12-methyl-tridecanoyl-ACP + CoA ⇌ acyl carrier protein + fa1coa,Iso-C14:0 CoA Isotetradecanoyl-CoA in the cytosol. 12-methyl-tridecanoyl-ACP[acyl-carrier-protein] transferase (EC 2.3.1.180), encoded by BD51_RS29915 or BD51_RS18655 or BD51_RS17890.
- acyl carrier protein + Isovaleryl-CoA ⇌ 3-methylbutanoyl-ACP,isovaleryl-ACP + CoA in the cytosol. 3-methylbutanoyl-CoA[acyl-carrier-protein] transferase (EC 2.3.1.180), encoded by BD51_RS18655 or BD51_RS29915 or BD51_RS17890.
- CoA + Palmitoyl-ACP (n-C16:0ACP) ⇌ acyl carrier protein + Palmitoyl-CoA (n-C16:0CoA) in the cytosol. hexadecanoyl-ACP[acyl-carrier-protein] transferase (EC 2.3.1.180), encoded by BD51_RS29915 or BD51_RS18655 or BD51_RS17890.
- CoA + Octadecanoyl-ACP (n-C18:0ACP) ⇌ acyl carrier protein + Stearoyl-CoA (n-C18:0CoA) in the cytosol. stearyl-ACP[acyl-carrier-protein] transferase (EC 2.3.1.180), encoded by BD51_RS29915 or BD51_RS18655 or BD51_RS17890.
- CoA + Myristoyl-ACP (n-C14:0ACP) ⇌ acyl carrier protein + Tetradecanoyl-CoA (n-C14:0CoA) in the cytosol. tetradecanoyl-ACP[acyl-carrier-protein] transferase (EC 2.3.1.180), encoded by BD51_RS29915 or BD51_RS18655 or BD51_RS17890.
- 1-tetradecanoyl-sn-glycerol 3-phosphate + Tetradecanoyl-CoA (n-C14:0CoA) → CoA + 1,2-ditetradecanoyl-sn-glycerol 3-phosphate in the cytosol. myristoyl-1-acylglycerol-3-phosphate O-acyltransferase (EC 2.3.1.51), encoded by BD51_RS06490 or WP_000965712.1.
- CTP + H+ + 1,2-ditetradecanoyl-sn-glycerol 3-phosphate → CDP-1,2-ditetradecanoylglycerol + Diphosphate in the cytosol. CDP-diacylglycerol synthetase (n-C14:0) (EC 2.7.7.41), encoded by WP_000922446.1 or WP_000890958.1 or BD51_RS23690 or BD51_RS15965.
- CDP-1,2-ditetradecanoylglycerol + H2O → CMP + 2 H+ + 1,2-ditetradecanoyl-sn-glycerol 3-phosphate in the cytosol. CDP-Diacylglycerol pyrophostatase (n-C14:0) (EC 3.6.1.26), encoded by WP_000708998.1 or BD51_RS01690.
- CDP-1,2-ditetradecanoylglycerol + Glycerol 3-phosphate → CMP + H+ + Phosphatidylglycerophosphate (ditetradecanoyl, n-C14:0) in the cytosol. Phosphatidylglycerol synthase (n-C14:0) (EC 2.7.8.5), encoded by WP_001160187.1 or BD51_RS13115 or BD51_RS15970.
- H2O + Phosphatidylglycerophosphate (ditetradecanoyl, n-C14:0) → Phosphatidylglycerol (ditetradecanoyl, n-C14:0) + phosphate in the cytosol. phosphatidylglycerol phosphate phosphatase (n-C14:0) (EC 3.1.3.27), encoded by (BD51_RS22290 or WP_000154043.1) or (WP_001256538.1 or BD51_RS16400).
- 2 Phosphatidylglycerol (ditetradecanoyl, n-C14:0) ⇌ cardiolipin (tetratetradecanoyl, n-C14:0) + Glycerol in the cytosol. myristoyl-cardiolipin synthase (EC 2.7.8.-), encoded by BD51_RS20235 or BD51_RS08685.
- 2 Phosphatidylglycerol (dihexadecanoyl, n-C16:0) ⇌ cardiolipin (tetrahexadecanoyl, n-C16:0) + Glycerol in the cytosol. palmitoyl-cardiolipin synthase (EC 2.7.8.-), encoded by BD51_RS08685 or BD51_RS20235.
- 2 Phosphatidylglycerol (dioctadecanoyl, n-C18:0) ⇌ cardiolipin (tetraoctadecanoyl, n-C18:0) + Glycerol in the cytosol. stearoyl-cardiolipin synthase (EC 2.7.8.-), encoded by BD51_RS08685 or BD51_RS20235.
- 2 Phosphatidylglycerol (12-methyl-tetradecanoyl, anteiso-C15) ⇌ cardiolipin (12-methyl-tetradecanoyl, anteiso-C15) + Glycerol in the cytosol. anteisopentadecanoyl-cardiolipin synthase (EC 2.7.8.-), encoded by BD51_RS08685 or BD51_RS20235.
- 2 Phosphatidylglycerol (14-methyl-hexadecanoyl, anteiso-C17) ⇌ cardiolipin (14-methyl-hexadecanoyl, anteiso-C17) + Glycerol in the cytosol. anteisoheptadecanoyl-cardiolipin synthase (EC 2.7.8.-), encoded by BD51_RS08685 or BD51_RS20235.
- 2 Phosphatidylglycerol (12-methyltridecanoyl, iso-C14) ⇌ cardiolipin (12-methyl-tridecanoyl, iso-C14) + Glycerol in the cytosol. isotetradecanoyl-cardiolipin synthase (EC 2.7.8.-), encoded by BD51_RS20235 or BD51_RS08685.
- 2 Phosphatidylglycerol (13-methyltetradecanoyl, iso-C15) ⇌ cardiolipin (13-methyl-tetradecanoyl, iso-C15) + Glycerol in the cytosol. isopentadecanoyl-cardiolipin synthase (EC 2.7.8.-), encoded by BD51_RS20235 or BD51_RS08685.
- 2 Phosphatidylglycerol (14-methylpentadecanoyl, iso-C16) ⇌ cardiolipin (14-methyl-pentadecanoyl, iso-C16) + Glycerol in the cytosol. isohexadecanoyl-cardiolipin synthase (EC 2.7.8.-), encoded by BD51_RS20235 or BD51_RS08685.
- 2 Phosphatidylglycerol (15-methyl-hexadecanoyl, iso-C17) ⇌ cardiolipin (15-methyl-hexadecanoyl, iso-C17) + Glycerol in the cytosol. isoheptadecanoyl-cardiolipin synthase (EC 2.7.8.-), encoded by BD51_RS20235 or BD51_RS08685.
- Glycerol + NAD+ → glycerone + H+ + NADH in the cytosol. Glycerol dehydrogenase (EC 1.1.1.6), encoded by (WP_000374012.1 or BD51_RS21460 or BD51_RS01525) or (WP_000374012.1 or BD51_RS21460 or BD51_RS01525).
- ATP + Glycerol → ADP + Glycerol 3-phosphate + H+ in the cytosol. Glycerol Kinase (EC 2.7.1.30), encoded by BD51_RS01650 or WP_000136788.1.
- Dodecanoyl-ACP (n-C12:0ACP) + Glycerol 3-phosphate → 1-acyl-sn-glycerol 3-phosphate(2-) + acyl carrier protein in the cytosol. glycerol-3-phosphate acyltransferase (C12:0) (EC 2.3.1.15), encoded by (BD51_RS01045 or WP_001272796.1) or (BD51_RS17900 and BD51_RS06295).
- 1-acyl-sn-glycerol 3-phosphate(2-) + Dodecanoyl-ACP (n-C12:0ACP) → acyl carrier protein + 1,2-didodecanoyl-sn-glycerol 3-phosphate in the cytosol. 1-tetradecanoyl-sn-glycerol 3-phosphate O-acyltransferase (n-C12:0) (EC 2.3.1.51), encoded by WP_000965712.1 or BD51_RS06490.
- CTP + H+ + 1,2-didodecanoyl-sn-glycerol 3-phosphate → CDP-1,2-didodecanoylglycerol + Diphosphate in the cytosol. CDP-diacylglycerol synthetase (n-C12:0) (EC 2.7.7.41), encoded by WP_000922446.1 or WP_000890958.1 or BD51_RS15965 or BD51_RS23690.
- CDP-1,2-didodecanoylglycerol + H2O → CMP + 2 H+ + 1,2-didodecanoyl-sn-glycerol 3-phosphate in the cytosol. CDP-Diacylglycerol pyrophostatase (n-C12:0) (EC 3.6.1.26), encoded by WP_000708998.1 or BD51_RS01690.
- CDP-1,2-didodecanoylglycerol + Glycerol 3-phosphate → CMP + H+ + Phosphatidylglycerophosphate (didodecanoyl, n-C12:0) in the cytosol. Phosphatidylglycerol synthase (n-C12:0) (EC 2.7.8.5), encoded by WP_001160187.1 or BD51_RS15970 or BD51_RS13115.
- H2O + Phosphatidylglycerophosphate (didodecanoyl, n-C12:0) → Phosphatidylglycerol (didodecanoyl, n-C12:0) + phosphate in the cytosol. phosphatidylglycerol phosphate phosphatase (n-C14:0) (EC 3.1.3.27), encoded by (BD51_RS22290 or WP_000154043.1) or (WP_001256538.1 or BD51_RS16400).
- CDP-1,2-didodecanoylglycerol + L-serine → CMP + H+ + phosphatidylserine (didodecanoyl, n-C12:0) in the cytosol. Phosphatidylserine syntase (n-C12:0) (EC 2.7.8.8), encoded by BD51_RS08920.
- H+ + phosphatidylserine (didodecanoyl, n-C12:0) → CO2 + phosphatidylethanolamine (didodecanoyl, n-C12:0) in the cytosol. Phosphatidylserine decarboxylase (n-C12:0) (EC 4.1.1.65), encoded by BD51_RS00380.
- 1-acyl-sn-glycerol 3-phosphate(2-) + H2O → laurate + Glycerol 3-phosphate + H+ in the cytosol. Lysophospholipase L1 (2-acylglycerophosphotidate, n-C12:0) (EC 3.1.1.5), encoded by BD51_RS02140 or WP_000487652.1.
- Glycerol 3-phosphate + Myristoyl-ACP (n-C14:0ACP) → 1-tetradecanoyl-sn-glycerol 3-phosphate + acyl carrier protein in the cytosol. glycerol-3-phosphate acyltransferase (C14:0) (EC 2.3.1.15), encoded by (BD51_RS01045 or WP_001272796.1) or (BD51_RS17900 and BD51_RS06295).
- 1-tetradecanoyl-sn-glycerol 3-phosphate + Myristoyl-ACP (n-C14:0ACP) → acyl carrier protein + 1,2-ditetradecanoyl-sn-glycerol 3-phosphate in the cytosol. 1-tetradecanoyl-sn-glycerol 3-phosphate O-acyltransferase (n-C14:0) (EC 2.3.1.51), encoded by BD51_RS06490 or WP_000965712.1.
- 1-tetradecanoyl-sn-glycerol 3-phosphate + H2O → Glycerol 3-phosphate + H+ + tetradecanoate (n-C14:0) in the cytosol. Lysophospholipase L1 (2-acylglycerophosphotidate, n-C14:0) (EC 3.1.1.5), encoded by WP_000487652.1 or BD51_RS02140.
- Glycerol 3-phosphate + cis-tetradec-7-enoyl-[acyl-carrier protein] (n-C14:1) → 1-tetradec-7-enoyl-sn-glycerol 3-phosphate + acyl carrier protein in the cytosol. glycerol-3-phosphate acyltransferase (C14:1) (EC 2.3.1.15), encoded by (WP_001272796.1 or BD51_RS01045) or (BD51_RS17900 and BD51_RS06295).
- 1-tetradec-7-enoyl-sn-glycerol 3-phosphate + cis-tetradec-7-enoyl-[acyl-carrier protein] (n-C14:1) → acyl carrier protein + 1,2-ditetradec-7-enoyl-sn-glycerol 3-phosphate in the cytosol. 1-tetradec-7-enoyl-sn-glycerol 3-phosphate O-acyltransferase (n-C14:1) (EC 2.3.1.51), encoded by BD51_RS06490 or WP_000965712.1.
- CTP + H+ + 1,2-ditetradec-7-enoyl-sn-glycerol 3-phosphate → CDP-1,2-ditetradec-7-enoylglycerol + Diphosphate in the cytosol. CDP-diacylglycerol synthetase (n-C14:1) (EC 2.7.7.41), encoded by WP_000890958.1 or BD51_RS15965 or BD51_RS23690 or WP_000922446.1.
- CDP-1,2-ditetradec-7-enoylglycerol + H2O → CMP + 2 H+ + 1,2-ditetradec-7-enoyl-sn-glycerol 3-phosphate in the cytosol. CDP-Diacylglycerol pyrophostatase (n-C14:1) (EC 3.6.1.26), encoded by BD51_RS01690 or WP_000708998.1.
- CDP-1,2-ditetradec-7-enoylglycerol + Glycerol 3-phosphate → CMP + H+ + Phosphatidylglycerophosphate (ditetradec-7-enoyl, n-C14:1) in the cytosol. Phosphatidylglycerol synthase (n-C14:1) (EC 2.7.8.5), encoded by WP_001160187.1 or BD51_RS15970 or BD51_RS13115.
- H2O + Phosphatidylglycerophosphate (ditetradec-7-enoyl, n-C14:1) → Phosphatidylglycerol (ditetradec-7-enoyl, n-C14:1) + phosphate in the cytosol. phosphatidylglycerol phosphate phosphatase (n-C14:1) (EC 3.1.3.27), encoded by (BD51_RS22290 or WP_000154043.1) or (BD51_RS16400 or WP_001256538.1).
- CDP-1,2-ditetradec-7-enoylglycerol + L-serine → CMP + H+ + phosphatidylserine (ditetradec-7-enoyl, n-C14:1) in the cytosol. Phosphatidylserine syntase (n-C14:1) (EC 2.7.8.8), encoded by BD51_RS08920.
- H+ + phosphatidylserine (ditetradec-7-enoyl, n-C14:1) → CO2 + phosphatidylethanolamine (ditetradec-7-enoyl, n-C14:1) in the cytosol. Phosphatidylserine decarboxylase (n-C14:1) (EC 4.1.1.65), encoded by BD51_RS00380.
- 1-tetradec-7-enoyl-sn-glycerol 3-phosphate + H2O → Glycerol 3-phosphate + H+ + tetradecenoate (n-C14:1) in the cytosol. Lysophospholipase L1 (2-acylglycerophosphotidate, n-C14:1) (EC 3.1.1.5), encoded by BD51_RS02140 or WP_000487652.1.
- Glycerol 3-phosphate + Palmitoyl-ACP (n-C16:0ACP) → 1-hexadecanoyl-sn-glycerol 3-phosphate + acyl carrier protein in the cytosol. glycerol-3-phosphate acyltransferase (C16:0) (EC 2.3.1.15), encoded by (WP_001272796.1 or BD51_RS01045) or (BD51_RS06295 and BD51_RS17900).
- 1-hexadecanoyl-sn-glycerol 3-phosphate + Palmitoyl-CoA (n-C16:0CoA) → CoA + 1,2-dihexadecanoyl-sn-glycerol 3-phosphate in the cytosol. palmitoyl-1-acylglycerol-3-phosphate O-acyltransferase (EC 2.3.1.51), encoded by BD51_RS06490 or WP_000965712.1.
- CTP + H+ + 1,2-dihexadecanoyl-sn-glycerol 3-phosphate → CDP-1,2-dihexadecanoylglycerol + Diphosphate in the cytosol. CDP-diacylglycerol synthetase (n-C16:0) (EC 2.7.7.41), encoded by WP_000890958.1 or BD51_RS15965 or BD51_RS23690 or WP_000922446.1.
- CDP-1,2-dihexadecanoylglycerol + H2O → CMP + 2 H+ + 1,2-dihexadecanoyl-sn-glycerol 3-phosphate in the cytosol. CDP-Diacylglycerol pyrophostatase (n-C16:0) (EC 3.6.1.26), encoded by BD51_RS01690 or WP_000708998.1.
- CDP-1,2-dihexadecanoylglycerol + Glycerol 3-phosphate → CMP + H+ + Phosphatidylglycerophosphate (dihexadecanoyl, n-C16:0) in the cytosol. Phosphatidylglycerol synthase (n-C16:0) (EC 2.7.8.5), encoded by BD51_RS13115 or BD51_RS15970 or WP_001160187.1.
- H2O + Phosphatidylglycerophosphate (dihexadecanoyl, n-C16:0) → Phosphatidylglycerol (dihexadecanoyl, n-C16:0) + phosphate in the cytosol. phosphatidylglycerol phosphate phosphatase (n-C16:0) (EC 3.1.3.27), encoded by (WP_000154043.1 or BD51_RS22290) or (BD51_RS16400 or WP_001256538.1).
- CDP-1,2-dihexadecanoylglycerol + L-serine → CMP + H+ + phosphatidylserine (dihexadecanoyl, n-C16:0) in the cytosol. Phosphatidylserine syntase (n-C16:0) (EC 2.7.8.8), encoded by BD51_RS08920.
- H+ + phosphatidylserine (dihexadecanoyl, n-C16:0) → CO2 + phosphatidylethanolamine (dihexadecanoyl, n-C16:0) in the cytosol. Phosphatidylserine decarboxylase (n-C16:0) (EC 4.1.1.65), encoded by BD51_RS00380.
- 1-hexadecanoyl-sn-glycerol 3-phosphate + Palmitoyl-ACP (n-C16:0ACP) → acyl carrier protein + 1,2-dihexadecanoyl-sn-glycerol 3-phosphate in the cytosol. 1-hexadecanoyl-sn-glycerol 3-phosphate O-acyltransferase (n-C16:0) (EC 2.3.1.51), encoded by BD51_RS06490 or WP_000965712.1.
- 1-hexadecanoyl-sn-glycerol 3-phosphate + H2O → Glycerol 3-phosphate + H+ + Hexadecanoate (n-C16:0) in the cytosol. Lysophospholipase L1 (2-acylglycerophosphotidate, n-C16:0) (EC 3.1.1.5), encoded by BD51_RS02140 or WP_000487652.1.
- Glycerol 3-phosphate + cis-hexadec-9-enoyl-[acyl-carrier protein] (n-C16:1) → 1-hexadec-9-enoyl-sn-glycerol 3-phosphate + acyl carrier protein in the cytosol. glycerol-3-phosphate acyltransferase (C16:1) (EC 2.3.1.15), encoded by (BD51_RS01045 or WP_001272796.1) or (BD51_RS06295 and BD51_RS17900).
- 1-hexadec-9-enoyl-sn-glycerol 3-phosphate + cis-hexadec-9-enoyl-[acyl-carrier protein] (n-C16:1) → acyl carrier protein + 1,2-dihexadec-9-enoyl-sn-glycerol 3-phosphate in the cytosol. 1-hexadec-7-enoyl-sn-glycerol 3-phosphate O-acyltransferase (n-C16:1) (EC 2.3.1.51), encoded by BD51_RS06490 or WP_000965712.1.
- CTP + H+ + 1,2-dihexadec-9-enoyl-sn-glycerol 3-phosphate → CDP-1,2-dihexadec-9-enoylglycerol + Diphosphate in the cytosol. CDP-diacylglycerol synthetase (n-C16:1) (EC 2.7.7.41), encoded by WP_000890958.1 or BD51_RS23690 or BD51_RS15965 or WP_000922446.1.
- CDP-1,2-dihexadec-9-enoylglycerol + H2O → CMP + 2 H+ + 1,2-dihexadec-9-enoyl-sn-glycerol 3-phosphate in the cytosol. CDP-Diacylglycerol pyrophostatase (n-C16:1) (EC 3.6.1.26), encoded by WP_000708998.1 or BD51_RS01690.
- CDP-1,2-dihexadec-9-enoylglycerol + Glycerol 3-phosphate → CMP + H+ + Phosphatidylglycerophosphate (dihexadec-9-enoyl, n-C16:1) in the cytosol. Phosphatidylglycerol synthase (n-C16:1) (EC 2.7.8.5), encoded by BD51_RS13115 or BD51_RS15970 or WP_001160187.1.
- H2O + Phosphatidylglycerophosphate (dihexadec-9-enoyl, n-C16:1) → Phosphatidylglycerol (dihexadec-9-enoyl, n-C16:1) + phosphate in the cytosol. phosphatidylglycerol phosphate phosphatase (n-C16:1) (EC 3.1.3.27), encoded by (BD51_RS22290 or WP_000154043.1) or (BD51_RS16400 or WP_001256538.1).
- CDP-1,2-dihexadec-9-enoylglycerol + L-serine → CMP + H+ + phosphatidylserine (dihexadec-9-enoyl, n-C16:1) in the cytosol. Phosphatidylserine syntase (n-C16:1) (EC 2.7.8.8), encoded by BD51_RS08920.
- H+ + phosphatidylserine (dihexadec-9-enoyl, n-C16:1) → CO2 + phosphatidylethanolamine (dihexadec-9enoyl, n-C16:1) in the cytosol. Phosphatidylserine decarboxylase (n-C16:1) (EC 4.1.1.65), encoded by BD51_RS00380.
- 1-hexadec-9-enoyl-sn-glycerol 3-phosphate + H2O → Glycerol 3-phosphate + H+ + Hexadecenoate (n-C16:1) in the cytosol. Lysophospholipase L1 (2-acylglycerophosphotidate, n-C16:1) (EC 3.1.1.5), encoded by WP_000487652.1 or BD51_RS02140.
- Glycerol 3-phosphate + Octadecanoyl-ACP (n-C18:0ACP) → 1-octadecanoyl-sn-glycerol 3-phosphate + acyl carrier protein in the cytosol. glycerol-3-phosphate acyltransferase (C18:0) (EC 2.3.1.15), encoded by (BD51_RS01045 or WP_001272796.1) or (BD51_RS17900 and BD51_RS06295).
- 1-octadecanoyl-sn-glycerol 3-phosphate + Stearoyl-CoA (n-C18:0CoA) → CoA + 1,2-dioctadecanoyl-sn-glycerol 3-phosphate in the cytosol. stearoyl-1-acylglycerol-3-phosphate O-acyltransferase (EC 2.3.1.51), encoded by WP_000965712.1 or BD51_RS06490.
- CTP + H+ + 1,2-dioctadecanoyl-sn-glycerol 3-phosphate → CDP-1,2-dioctadecanoylglycerol + Diphosphate in the cytosol. CDP-diacylglycerol synthetase (n-C18:0) (EC 2.7.7.41), encoded by WP_000922446.1 or WP_000890958.1 or BD51_RS23690 or BD51_RS15965.
- CDP-1,2-dioctadecanoylglycerol + H2O → CMP + 2 H+ + 1,2-dioctadecanoyl-sn-glycerol 3-phosphate in the cytosol. CDP-Diacylglycerol pyrophostatase (n-C18:0) (EC 3.6.1.26), encoded by WP_000708998.1 or BD51_RS01690.
- CDP-1,2-dioctadecanoylglycerol + Glycerol 3-phosphate → CMP + H+ + Phosphatidylglycerophosphate (dioctadecanoyl, n-C18:0) in the cytosol. Phosphatidylglycerol synthase (n-C18:0) (EC 2.7.8.5), encoded by BD51_RS13115 or BD51_RS15970 or WP_001160187.1.
- H2O + Phosphatidylglycerophosphate (dioctadecanoyl, n-C18:0) → Phosphatidylglycerol (dioctadecanoyl, n-C18:0) + phosphate in the cytosol. phosphatidylglycerol phosphate phosphatase (n-C18:0) (EC 3.1.3.27), encoded by (WP_000154043.1 or BD51_RS22290) or (WP_001256538.1 or BD51_RS16400).
- CDP-1,2-dioctadecanoylglycerol + L-serine → CMP + H+ + phosphatidylserine (dioctadecanoyl, n-C18:0) in the cytosol. Phosphatidylserine syntase (n-C18:0) (EC 2.7.8.8), encoded by BD51_RS08920.
- H+ + phosphatidylserine (dioctadecanoyl, n-C18:0) → CO2 + phosphatidylethanolamine (dioctadecanoyl, n-C18:0) in the cytosol. Phosphatidylserine decarboxylase (n-C18:0) (EC 4.1.1.65), encoded by BD51_RS00380.
- 1-octadecanoyl-sn-glycerol 3-phosphate + Octadecanoyl-ACP (n-C18:0ACP) → acyl carrier protein + 1,2-dioctadecanoyl-sn-glycerol 3-phosphate in the cytosol. 1-octadecanoyl-sn-glycerol 3-phosphate O-acyltransferase (n-C18:0) (EC 2.3.1.51), encoded by WP_000965712.1 or BD51_RS06490.
- 1-octadecanoyl-sn-glycerol 3-phosphate + H2O → Glycerol 3-phosphate + H+ + octadecanoate (n-C18:0) in the cytosol. Lysophospholipase L1 (2-acylglycerophosphotidate, n-C18:0) (EC 3.1.1.5), encoded by BD51_RS02140 or WP_000487652.1.
- Glycerol 3-phosphate + cis-octadec-11-enoyl-[acyl-carrier protein] (n-C18:1) → 1-octadec-11-enoyl-sn-glycerol 3-phosphate + acyl carrier protein in the cytosol. glycerol-3-phosphate acyltransferase (C18:1) (EC 2.3.1.15), encoded by (BD51_RS01045 or WP_001272796.1) or (BD51_RS17900 and BD51_RS06295).
- 1-octadec-11-enoyl-sn-glycerol 3-phosphate + cis-octadec-11-enoyl-[acyl-carrier protein] (n-C18:1) → acyl carrier protein + 1,2-dioctadec-11-enoyl-sn-glycerol 3-phosphate in the cytosol. 1-octadec-7-enoyl-sn-glycerol 3-phosphate O-acyltransferase (n-C18:1) (EC 2.3.1.51), encoded by BD51_RS06490 or WP_000965712.1.
- CTP + H+ + 1,2-dioctadec-11-enoyl-sn-glycerol 3-phosphate → CDP-1,2-dioctadec-11-enoylglycerol + Diphosphate in the cytosol. CDP-diacylglycerol synthetase (n-C18:1) (EC 2.7.7.41), encoded by WP_000890958.1 or BD51_RS23690 or BD51_RS15965 or WP_000922446.1.
- CDP-1,2-dioctadec-11-enoylglycerol + H2O → CMP + 2 H+ + 1,2-dioctadec-11-enoyl-sn-glycerol 3-phosphate in the cytosol. CDP-Diacylglycerol pyrophostatase (n-C18:1) (EC 3.6.1.26), encoded by WP_000708998.1 or BD51_RS01690.
- CDP-1,2-dioctadec-11-enoylglycerol + Glycerol 3-phosphate → CMP + H+ + Phosphatidylglycerophosphate (dioctadec-11-enoyl, n-C18:1) in the cytosol. Phosphatidylglycerol synthase (n-C18:1) (EC 2.7.8.5), encoded by WP_001160187.1 or BD51_RS13115 or BD51_RS15970.
- H2O + Phosphatidylglycerophosphate (dioctadec-11-enoyl, n-C18:1) → Phosphatidylglycerol (dioctadec-11-enoyl, n-C18:1) + phosphate in the cytosol. phosphatidylglycerol phosphate phosphatase (n-C18:1) (EC 3.1.3.27), encoded by (WP_000154043.1 or BD51_RS22290) or (BD51_RS16400 or WP_001256538.1).
- CDP-1,2-dioctadec-11-enoylglycerol + L-serine → CMP + H+ + phosphatidylserine (dioctadec-11-enoyl, n-C18:1) in the cytosol. Phosphatidylserine syntase (n-C18:1) (EC 2.7.8.8), encoded by BD51_RS08920.
- H+ + phosphatidylserine (dioctadec-11-enoyl, n-C18:1) → CO2 + phosphatidylethanolamine (dioctadec-11-enoyl, n-C18:1) in the cytosol. Phosphatidylserine decarboxylase (n-C18:1) (EC 4.1.1.65), encoded by BD51_RS00380.
- 1-octadec-11-enoyl-sn-glycerol 3-phosphate + H2O → Glycerol 3-phosphate + H+ + octadecenoate (n-C18:1) in the cytosol. Lysophospholipase L1 (2-acylglycerophosphotidate, n-C18:1) (EC 3.1.1.5), encoded by WP_000487652.1 or BD51_RS02140.
- fa4coa,Anteiso-C15:0 CoA Anteisopentadecanoyl-CoA + Glycerol 3-phosphate + H+ → 1-anteisopentadecanoyl-sn-glycerol 3-phosphate (12-methyl-tetradecanoyl, anteiso-C15) + CoA in the cytosol. anteisopentadecanoyl-glycerol-3-phosphate O-acyltransferase (EC 2.3.1.15), encoded by (BD51_RS01045 or WP_001272796.1) or (BD51_RS17900 and BD51_RS06295).
- 1-anteisopentadecanoyl-sn-glycerol 3-phosphate (12-methyl-tetradecanoyl, anteiso-C15) + fa4coa,Anteiso-C15:0 CoA Anteisopentadecanoyl-CoA → CoA + H+ + 1,2-dianteisopentadecanoyl-sn-glycerol 3-phosphate (12-methyl-tetradecanoyl, anteiso-C15) in the cytosol. anteisopentadecanoyl-1-acylglycerol-3-phosphate O-acyltransferase (EC 2.3.1.51), encoded by WP_000965712.1 or BD51_RS06490.
- CTP + H+ + 1,2-dianteisopentadecanoyl-sn-glycerol 3-phosphate (12-methyl-tetradecanoyl, anteiso-C15) → CDP-1,2-dianteisopentadecanoylglycerol (12-methyl-tetradecanoyl, anteiso-C15) + Diphosphate in the cytosol. anteisopentadecanoyl-phosphatidate cytidylyltransferase (EC 2.7.7.41), encoded by WP_000890958.1 or BD51_RS15965 or BD51_RS23690 or WP_000922446.1.
- CDP-1,2-dianteisopentadecanoylglycerol (12-methyl-tetradecanoyl, anteiso-C15) + Glycerol 3-phosphate → CMP + H+ + Phosphatidylglycerophosphate (12-methyl-tetradecanoyl, anteiso-C15) in the cytosol. anteisopentadecanoyl-CDPdiacylglycerolsn-glycerol-3-phosphate 3-phosphatidyltransferase (EC 2.7.8.5), encoded by BD51_RS15970 or BD51_RS13115 or WP_001160187.1.
- H2O + Phosphatidylglycerophosphate (12-methyl-tetradecanoyl, anteiso-C15) → Phosphatidylglycerol (12-methyl-tetradecanoyl, anteiso-C15) + phosphate in the cytosol. anteisopentadecanoyl-Phosphatidylglycerophosphate phosphohydrolase (EC 3.1.3.27), encoded by (WP_000154043.1 or BD51_RS22290) or (BD51_RS16400 or WP_001256538.1).
- CDP-1,2-dianteisopentadecanoylglycerol (12-methyl-tetradecanoyl, anteiso-C15) + L-serine → CMP + H+ + Phosphatidylserine (12-methyl-tetradecanoyl, anteiso-C15) in the cytosol. anteisopentadecanoyl-CDPdiacylglycerol-serine O-phosphatidyltransferase (EC 2.7.8.8), encoded by BD51_RS08920.
- H+ + Phosphatidylserine (12-methyl-tetradecanoyl, anteiso-C15) → CO2 + Phosphatidylethanolamine (12-methyl-tetradecanoyl, anteiso-C15) in the cytosol. anteisopentadecanoyl-phosphatidylserine decarboxylase (EC 4.1.1.65), encoded by BD51_RS00380.
- fa12coa,Anteiso-C17:0 CoA Anteisoheptadecanoyl-CoA + Glycerol 3-phosphate → 1-anteisoheptadecanoyl-sn-glycerol 3-phosphate (14-methyl-hexadecanoyl, anteiso-C17) + CoA in the cytosol. anteisoheptadecanoyl-glycerol-3-phosphate O-acyltransferase (EC 2.3.1.15), encoded by (WP_001272796.1 or BD51_RS01045) or (BD51_RS06295 and BD51_RS17900).
- 1-anteisoheptadecanoyl-sn-glycerol 3-phosphate (14-methyl-hexadecanoyl, anteiso-C17) + fa12coa,Anteiso-C17:0 CoA Anteisoheptadecanoyl-CoA → CoA + 1,2-dianteisoheptadecanoyl-sn-glycerol 3-phosphate (14-methyl-hexadecanoyl, anteiso-C17) in the cytosol. anteisoheptadecanoyl-1-acylglycerol-3-phosphate O-acyltransferase (EC 2.3.1.51), encoded by WP_000965712.1 or BD51_RS06490.
- CTP + H+ + 1,2-dianteisoheptadecanoyl-sn-glycerol 3-phosphate (14-methyl-hexadecanoyl, anteiso-C17) → CDP-1,2-dianteisoheptadecanoylglycerol (14-methyl-hexadecanoyl, anteiso-C17) + Diphosphate in the cytosol. anteisoheptadecanoyl-phosphatidate cytidylyltransferase (EC 2.7.7.41), encoded by WP_000890958.1 or BD51_RS15965 or BD51_RS23690 or WP_000922446.1.
- CDP-1,2-dianteisoheptadecanoylglycerol (14-methyl-hexadecanoyl, anteiso-C17) + Glycerol 3-phosphate → CMP + H+ + Phosphatidylglycerophosphate (14-methyl-hexadecanoyl, anteiso-C17) in the cytosol. anteisoheptadecanoyl-CDPdiacylglycerolsn-glycerol-3-phosphate 3-phosphatidyltransferase (EC 2.7.8.5), encoded by BD51_RS15970 or BD51_RS13115 or WP_001160187.1.
- H2O + Phosphatidylglycerophosphate (14-methyl-hexadecanoyl, anteiso-C17) → Phosphatidylglycerol (14-methyl-hexadecanoyl, anteiso-C17) + phosphate in the cytosol. anteisoheptadecanoyl-Phosphatidylglycerophosphate phosphohydrolase (EC 3.1.3.27), encoded by (BD51_RS22290 or WP_000154043.1) or (BD51_RS16400 or WP_001256538.1).
- CDP-1,2-dianteisoheptadecanoylglycerol (14-methyl-hexadecanoyl, anteiso-C17) + L-serine → CMP + H+ + Phosphatidylserine (14-methyl-hexadecanoyl, anteiso-C17) in the cytosol. anteisoheptadecanoyl-CDPdiacylglycerol-serine O-phosphatidyltransferase (EC 2.7.8.8), encoded by BD51_RS08920.